AGORA2 Staphylococcus aureus M1320: Fatty acid synthesis
Organism: Staphylococcus aureus M1320
124 reactions and 11 genes.

1. 2-methylpropionyl-ACPmalonyl-[acyl-carrier-protein] C-acyltransferase (decarboxylating) (3OAS2M3), EC 2.3.1.41
   2-methylpropionyl-ACP,isobutyryl-ACP + proton + Malonyl-[acyl-carrier protein] → 4-methyl-3-oxo-pentanoyl-ACP + acyl carrier protein + Carbon dioxide  (cytosol)
   Genes: U7Q_RS06480 and U7Q_RS06475

2. 4-methyl-3-oxo-pentanoyl-ACPNADP+ oxidoreductase (3OAR4M5), EC 1.1.1.100
   4-methyl-3-oxo-pentanoyl-ACP + proton + Nicotinamide adenine dinucleotide phosphate - reduced ⇌ 4-methyl-3-hydroxy-pentanoyl-ACP + Nicotinamide adenine dinucleotide phosphate  (cytosol)
   Genes: U7Q_RS07695

3. 3-methylbutanoyl-ACPmalonyl-[acyl-carrier-protein] C-acyltransferase (decarboxylating) (3OAS3M4), EC 2.3.1.41
   3-methylbutanoyl-ACP,isovaleryl-ACP + proton + Malonyl-[acyl-carrier protein] → 5-methyl-3-oxo-hexanoyl-ACP + acyl carrier protein + Carbon dioxide  (cytosol)
   Genes: U7Q_RS06480 and U7Q_RS06475

4. 5-methyl-3-oxo-hexanoyl-ACPNADP+ oxidoreductase (3OAR5M6), EC 1.1.1.100
   5-methyl-3-oxo-hexanoyl-ACP + proton + Nicotinamide adenine dinucleotide phosphate - reduced ⇌ 5-methyl-3-hydroxy-hexanoyl-ACP + Nicotinamide adenine dinucleotide phosphate  (cytosol)
   Genes: U7Q_RS07695

5. 5-methyl-3-hydroxy-hexanoyl-ACP hydro-lyase (3HAD5M6), EC 4.2.1.59
   5-methyl-3-hydroxy-hexanoyl-ACP → 5-methyl-trans-hex-2-enoyl-ACP + Water  (cytosol)

6. 5-methyl-trans-hex-2-enoyl-ACPNAD+ oxidoreductase (A-specific) (EAR5M6x), EC 1.3.1.9
   5-methyl-trans-hex-2-enoyl-ACP + proton + Nicotinamide adenine dinucleotide - reduced → 5-methyl-hexanoyl-ACP + Nicotinamide adenine dinucleotide  (cytosol)
   Genes: U7Q_RS06610

7. 5-methyl-hexanoyl-ACPmalonyl-[acyl-carrier-protein] C-acyltransferase (decarboxylating) (3OAS5M6), EC 2.3.1.41
   5-methyl-hexanoyl-ACP + proton + Malonyl-[acyl-carrier protein] → 7-methyl-3-oxo-octanoyl-ACP + acyl carrier protein + Carbon dioxide  (cytosol)
   Genes: U7Q_RS06480 and U7Q_RS06475

8. 7-methyl-3-oxo-octanoyl-ACPNADP+ oxidoreductase (3OAR7M8), EC 1.1.1.100
   7-methyl-3-oxo-octanoyl-ACP + proton + Nicotinamide adenine dinucleotide phosphate - reduced ⇌ 7-methyl-3-hydroxy-octanoyl-ACP + Nicotinamide adenine dinucleotide phosphate  (cytosol)
   Genes: U7Q_RS07695

9. 7-methyl-3-hydroxy-octanoyl-ACP hydro-lyase (3HAD7M8), EC 4.2.1.59
   7-methyl-3-hydroxy-octanoyl-ACP → 7-methyl-trans-oct-2-enoyl-ACP + Water  (cytosol)

10. 7-methyl-trans-oct-2-enoyl-ACPNAD+ oxidoreductase (A-specific) (EAR7M8x), EC 1.3.1.9
   7-methyl-trans-oct-2-enoyl-ACP + proton + Nicotinamide adenine dinucleotide - reduced → 7-methyl-octanoyl-ACP + Nicotinamide adenine dinucleotide  (cytosol)
   Genes: U7Q_RS06610

11. 7-methyl-octanoyl-ACPmalonyl-[acyl-carrier-protein] C-acyltransferase (decarboxylating) (3OAS7M8), EC 2.3.1.41
   7-methyl-octanoyl-ACP + proton + Malonyl-[acyl-carrier protein] → 9-methyl-3-oxo-decanoyl-ACP + acyl carrier protein + Carbon dioxide  (cytosol)
   Genes: U7Q_RS06475 and U7Q_RS06480

12. 9-methyl-3-oxo-decanoyl-ACPNADP+ oxidoreductase (3OAR9M10), EC 1.1.1.100
   9-methyl-3-oxo-decanoyl-ACP + proton + Nicotinamide adenine dinucleotide phosphate - reduced ⇌ 9-methyl-3-hydroxy-decanoyl-ACP + Nicotinamide adenine dinucleotide phosphate  (cytosol)
   Genes: U7Q_RS07695

13. 9-methyl-3-hydroxy-decanoyl-ACP hydro-lyase (3HAD9M10), EC 4.2.1.59
   9-methyl-3-hydroxy-decanoyl-ACP → 9-methyl-trans-dec-2-enoyl-ACP + Water  (cytosol)

14. 9-methyl-trans-dec-2-enoyl-ACPNAD+ oxidoreductase (A-specific) (EAR9M10x), EC 1.3.1.9
   9-methyl-trans-dec-2-enoyl-ACP + proton + Nicotinamide adenine dinucleotide - reduced → 9-methyl-decanoyl-ACP + Nicotinamide adenine dinucleotide  (cytosol)
   Genes: U7Q_RS06610

15. 9-methyl-decanoyl-ACPmalonyl-[acyl-carrier-protein] C-acyltransferase (decarboxylating) (3OAS9M10), EC 2.3.1.41
   9-methyl-decanoyl-ACP + proton + Malonyl-[acyl-carrier protein] → 11-methyl-3-oxo-dodecanoyl-ACP + acyl carrier protein + Carbon dioxide  (cytosol)
   Genes: U7Q_RS06480 and U7Q_RS06475

16. 11-methyl-3-oxo-dodecanoyl-ACPNADP+ oxidoreductase (3OAR11M12), EC 1.1.1.100
   11-methyl-3-oxo-dodecanoyl-ACP + proton + Nicotinamide adenine dinucleotide phosphate - reduced ⇌ 11-methyl-3-hydroxy-dodecanoyl-ACP + Nicotinamide adenine dinucleotide phosphate  (cytosol)
   Genes: U7Q_RS07695

17. 11-methyl-3-hydroxy-dodecanoyl-ACP hydro-lyase (3HAD11M12), EC 4.2.1.59
   11-methyl-3-hydroxy-dodecanoyl-ACP → 11-methyl-trans-dodec-2-enoyl-ACP + Water  (cytosol)

18. 11-methyl-trans-dodec-2-enoyl-ACPNAD+ oxidoreductase (A-specific) (EAR11M12x), EC 1.3.1.9
   11-methyl-trans-dodec-2-enoyl-ACP + proton + Nicotinamide adenine dinucleotide - reduced → 11-methyl-dodecanoyl-ACP + Nicotinamide adenine dinucleotide  (cytosol)
   Genes: U7Q_RS06610

19. 11-methyl-dodecanoyl-ACPmalonyl-[acyl-carrier-protein] C-acyltransferase (decarboxylating) (3OAS11M12), EC 2.3.1.41
   11-methyl-dodecanoyl-ACP + proton + Malonyl-[acyl-carrier protein] → 13-methyl-3-oxo-tetra-decanoyl-ACP + acyl carrier protein + Carbon dioxide  (cytosol)
   Genes: U7Q_RS06475 and U7Q_RS06480

20. 13-methyl-3-oxo-tetra-decanoyl-ACPNADP+ oxidoreductase (3OAR13M14), EC 1.1.1.100
   13-methyl-3-oxo-tetra-decanoyl-ACP + proton + Nicotinamide adenine dinucleotide phosphate - reduced ⇌ 13-methyl-3-hydroxy-tetra-decanoyl-ACP + Nicotinamide adenine dinucleotide phosphate  (cytosol)
   Genes: U7Q_RS07695

21. 13-methyl-3-hydroxy-tetra-decanoyl-ACP hydro-lyase (3HAD13M14), EC 4.2.1.59
   13-methyl-3-hydroxy-tetra-decanoyl-ACP → 13-methyl-trans-tetra-dec-2-enoyl-ACP + Water  (cytosol)

22. 13-methyl-trans-tetra-dec-2-enoyl-ACPNAD+ oxidoreductase (A-specific) (EAR13M14x), EC 1.3.1.9
   13-methyl-trans-tetra-dec-2-enoyl-ACP + proton + Nicotinamide adenine dinucleotide - reduced → 13-methyl-tetra-decanoyl-ACP + Nicotinamide adenine dinucleotide  (cytosol)
   Genes: U7Q_RS06610

23. 13-methyl-tetra-decanoyl-ACPmalonyl-[acyl-carrier-protein] C-acyltransferase (decarboxylating) (3OAS13M14), EC 2.3.1.41
   13-methyl-tetra-decanoyl-ACP + proton + Malonyl-[acyl-carrier protein] → 15-methyl-3-oxo-hexa-decanoyl-ACP + acyl carrier protein + Carbon dioxide  (cytosol)
   Genes: U7Q_RS06475 and U7Q_RS06480

24. 15-methyl-3-oxo-hexa-decanoyl-ACPNADP+ oxidoreductase (3OAR15M16), EC 1.1.1.100
   15-methyl-3-oxo-hexa-decanoyl-ACP + proton + Nicotinamide adenine dinucleotide phosphate - reduced ⇌ 15-methyl-3-hydroxy-hexa-decanoyl-ACP + Nicotinamide adenine dinucleotide phosphate  (cytosol)
   Genes: U7Q_RS07695

25. 15-methyl-3-hydroxy-hexa-decanoyl-ACP hydro-lyase (3HAD15M16), EC 4.2.1.59
   15-methyl-3-hydroxy-hexa-decanoyl-ACP → 15-methyl-trans-hexa-dec-2-enoyl-ACP + Water  (cytosol)

26. 15-methyl-trans-hexa-dec-2-enoyl-ACPNAD+ oxidoreductase (A-specific) (EAR15M16x), EC 1.3.1.9
   15-methyl-trans-hexa-dec-2-enoyl-ACP + proton + Nicotinamide adenine dinucleotide - reduced → 15-methyl-hexa-decanoyl-ACP + Nicotinamide adenine dinucleotide  (cytosol)
   Genes: U7Q_RS06610

27. 4-methyl-3-oxo-hexanoyl-ACPmalonyl-[acyl-carrier-protein] C-acyltransferase (decarboxylating) (3OAS4M3O6), EC 2.3.1.41
   2-methylbutanoyl-ACP,2-methylbutyryl-ACP + proton + Malonyl-[acyl-carrier protein] → 4-methyl-3-oxo-hexanoyl-ACP + acyl carrier protein + Carbon dioxide  (cytosol)
   Genes: U7Q_RS06475 and U7Q_RS06480

28. 4-methyl-3-oxo-hexanoyl-ACPNADP+ oxidoreductase (3OAR4M6), EC 1.1.1.100
   4-methyl-3-oxo-hexanoyl-ACP + proton + Nicotinamide adenine dinucleotide phosphate - reduced ⇌ 4-methyl-3-hydroxy-hexanoyl-ACP + Nicotinamide adenine dinucleotide phosphate  (cytosol)
   Genes: U7Q_RS07695

29. 4-methyl-3-hydroxy-hexanoyl-ACP hydro-lyase (3HAD4M6), EC 4.2.1.59
   4-methyl-3-hydroxy-hexanoyl-ACP → 4-methyl-trans-hex-2-enoyl-ACP + Water  (cytosol)

30. 4-methyl-trans-hex-2-enoyl-ACPNAD+ oxidoreductase (A-specific) (EAR4M6x), EC 1.3.1.9
   4-methyl-trans-hex-2-enoyl-ACP + proton + Nicotinamide adenine dinucleotide - reduced → 4-methyl-hexanoyl-ACP + Nicotinamide adenine dinucleotide  (cytosol)
   Genes: U7Q_RS06610

31. 4-methyl-hexanoyl-ACPmalonyl-[acyl-carrier-protein] C-acyltransferase (decarboxylating) (3OAS4M6), EC 2.3.1.41
   4-methyl-hexanoyl-ACP + proton + Malonyl-[acyl-carrier protein] → 6-methyl-3-oxo-octanoyl-ACP + acyl carrier protein + Carbon dioxide  (cytosol)
   Genes: U7Q_RS06480 and U7Q_RS06475

32. 6-methyl-3-oxo-octanoyl-ACPNADP+ oxidoreductase (3OAR6M8), EC 1.1.1.100
   6-methyl-3-oxo-octanoyl-ACP + proton + Nicotinamide adenine dinucleotide phosphate - reduced ⇌ 6-methyl-3-hydroxy-octanoyl-ACP + Nicotinamide adenine dinucleotide phosphate  (cytosol)
   Genes: U7Q_RS07695

33. 6-methyl-3-hydroxy-octanoyl-ACP hydro-lyase (3HAD6M8), EC 4.2.1.59
   6-methyl-3-hydroxy-octanoyl-ACP → 6-methyl-trans-oct-2-enoyl-ACP + Water  (cytosol)

34. 6-methyl-trans-oct-2-enoyl-ACPNAD+ oxidoreductase (A-specific) (EAR6M8x), EC 1.3.1.9
   6-methyl-trans-oct-2-enoyl-ACP + proton + Nicotinamide adenine dinucleotide - reduced → 6-methyl-octanoyl-ACP + Nicotinamide adenine dinucleotide  (cytosol)
   Genes: U7Q_RS06610

35. 6-methyl-octanoyl-ACPmalonyl-[acyl-carrier-protein] C-acyltransferase (decarboxylating) (3OAS6M8), EC 2.3.1.41
   6-methyl-octanoyl-ACP + proton + Malonyl-[acyl-carrier protein] → 8-methyl-3-oxo-decanoyl-ACP + acyl carrier protein + Carbon dioxide  (cytosol)
   Genes: U7Q_RS06475 and U7Q_RS06480

36. 8-methyl-3-oxo-decanoyl-ACPNADP+ oxidoreductase (3OAR8M10), EC 1.1.1.100
   8-methyl-3-oxo-decanoyl-ACP + proton + Nicotinamide adenine dinucleotide phosphate - reduced ⇌ 8-methyl-3-hydroxy-decanoyl-ACP + Nicotinamide adenine dinucleotide phosphate  (cytosol)
   Genes: U7Q_RS07695

37. 8-methyl-3-hydroxy-decanoyl-ACP hydro-lyase (3HAD8M10), EC 4.2.1.59
   8-methyl-3-hydroxy-decanoyl-ACP → 8-methyl-trans-dec-2-enoyl-ACP + Water  (cytosol)

38. 8-methyl-trans-dec-2-enoyl-ACPNAD+ oxidoreductase (A-specific) (EAR8M10x), EC 1.3.1.9
   8-methyl-trans-dec-2-enoyl-ACP + proton + Nicotinamide adenine dinucleotide - reduced → 8-methyl-decanoyl-ACP + Nicotinamide adenine dinucleotide  (cytosol)
   Genes: U7Q_RS06610

39. 8-methyl-decanoyl-ACPmalonyl-[acyl-carrier-protein] C-acyltransferase (decarboxylating) (3OAS8M10), EC 2.3.1.41
   8-methyl-decanoyl-ACP + proton + Malonyl-[acyl-carrier protein] → 10-methyl-3-oxo-dodecanoyl-ACP + acyl carrier protein + Carbon dioxide  (cytosol)
   Genes: U7Q_RS06480 and U7Q_RS06475

40. 10-methyl-3-oxo-dodecanoyl-ACPNADP+ oxidoreductase (3OAR10M12), EC 1.1.1.100
   10-methyl-3-oxo-dodecanoyl-ACP + proton + Nicotinamide adenine dinucleotide phosphate - reduced ⇌ 10-methyl-3-hydroxy-dodecanoyl-ACP + Nicotinamide adenine dinucleotide phosphate  (cytosol)
   Genes: U7Q_RS07695

41. 10-methyl-3-hydroxy-dodecanoyl-ACP hydro-lyase (3HAD10M12), EC 4.2.1.59
   10-methyl-3-hydroxy-dodecanoyl-ACP → 10-methyl-trans-dodec-2-enoyl-ACP + Water  (cytosol)

42. 10-methyl-trans-dodec-2-enoyl-ACPNAD+ oxidoreductase (A-specific) (EAR10M12x), EC 1.3.1.9
   10-methyl-trans-dodec-2-enoyl-ACP + proton + Nicotinamide adenine dinucleotide - reduced → 10-methyl-dodecanoyl-ACP + Nicotinamide adenine dinucleotide  (cytosol)
   Genes: U7Q_RS06610

43. 10-methyl-dodecanoyl-ACPmalonyl-[acyl-carrier-protein] C-acyltransferase (decarboxylating) (3OAS10M12), EC 2.3.1.41
   10-methyl-dodecanoyl-ACP + proton + Malonyl-[acyl-carrier protein] → 12-methyl-3-oxo-tetra-decanoyl-ACP + acyl carrier protein + Carbon dioxide  (cytosol)
   Genes: U7Q_RS06480 and U7Q_RS06475

44. 12-methyl-3-oxo-tetra-decanoyl-ACPNADP+ oxidoreductase (3OAR12M14), EC 1.1.1.100
   12-methyl-3-oxo-tetra-decanoyl-ACP + proton + Nicotinamide adenine dinucleotide phosphate - reduced ⇌ 12-methyl-3-hydroxy-tetra-decanoyl-ACP + Nicotinamide adenine dinucleotide phosphate  (cytosol)
   Genes: U7Q_RS07695

45. 12-methyl-3-hydroxy-tetra-decanoyl-ACP hydro-lyase (3HAD12M14), EC 4.2.1.59
   12-methyl-3-hydroxy-tetra-decanoyl-ACP → 12-methyl-trans-tetra-dec-2-enoyl-ACP + Water  (cytosol)

46. 12-methyl-trans-tetra-dec-2-enoyl-ACPNAD+ oxidoreductase (A-specific) (EAR12M14x), EC 1.3.1.9
   12-methyl-trans-tetra-dec-2-enoyl-ACP + proton + Nicotinamide adenine dinucleotide - reduced → 12-methyl-tetra-decanoyl-ACP + Nicotinamide adenine dinucleotide  (cytosol)
   Genes: U7Q_RS06610

47. 12-methyl-tetra-decanoyl-ACPmalonyl-[acyl-carrier-protein] C-acyltransferase (decarboxylating) (3OAS12M14), EC 2.3.1.41
   12-methyl-tetra-decanoyl-ACP + proton + Malonyl-[acyl-carrier protein] → 14-methyl-3-oxo-hexa-decanoyl-ACP + acyl carrier protein + Carbon dioxide  (cytosol)
   Genes: U7Q_RS06480 and U7Q_RS06475

48. 14-methyl-3-oxo-hexa-decanoyl-ACPNADP+ oxidoreductase (3OAR14M16), EC 1.1.1.100
   14-methyl-3-oxo-hexa-decanoyl-ACP + proton + Nicotinamide adenine dinucleotide phosphate - reduced ⇌ 14-methyl-3-hydroxy-hexa-decanoyl-ACP + Nicotinamide adenine dinucleotide phosphate  (cytosol)
   Genes: U7Q_RS07695

49. 14-methyl-3-hydroxy-hexa-decanoyl-ACP hydro-lyase (3HAD14M16), EC 4.2.1.59
   14-methyl-3-hydroxy-hexa-decanoyl-ACP → 14-methyl-trans-hexa-dec-2-enoyl-ACP + Water  (cytosol)

50. 14-methyl-trans-hexa-dec-2-enoyl-ACPNAD+ oxidoreductase (A-specific) (EAR14M16x), EC 1.3.1.9
   14-methyl-trans-hexa-dec-2-enoyl-ACP + proton + Nicotinamide adenine dinucleotide - reduced → 14-methyl-hexa-decanoyl-ACP + Nicotinamide adenine dinucleotide  (cytosol)
   Genes: U7Q_RS06610

51. acyl-CoA dehydrogenase (octanoyl-CoA), reversed (ACOAD3rev), EC 1.3.8.7, 1.3.8.8
   proton + Nicotinamide adenine dinucleotide - reduced + trans-Oct-2-enoyl-CoA → Nicotinamide adenine dinucleotide + Octanoyl-CoA (n-C8:0CoA)  (cytosol)
   Genes: U7Q_RS13155 or U7Q_RS16060

52. acyl-CoA dehydrogenase (decanoyl-CoA), reversed (ACOAD4rev), EC 1.3.8.7, 1.3.8.8
   trans-Dec-2-enoyl-CoA + proton + Nicotinamide adenine dinucleotide - reduced → Decanoyl-CoA (n-C10:0CoA) + Nicotinamide adenine dinucleotide  (cytosol)
   Genes: U7Q_RS13155 or U7Q_RS16060

53. acyl-CoA dehydrogenase (dodecanoyl-CoA), reversed (ACOAD5rev), EC 1.3.8.7, 1.3.8.8
   trans-Dodec-2-enoyl-CoA + proton + Nicotinamide adenine dinucleotide - reduced → Dodecanoyl-CoA (n-C12:0CoA) + Nicotinamide adenine dinucleotide  (cytosol)
   Genes: U7Q_RS16060 or U7Q_RS13155

54. acyl-CoA dehydrogenase (tetradecanoyl-CoA), reversed (ACOAD6rev), EC 1.3.8.7, 1.3.8.8
   proton + Nicotinamide adenine dinucleotide - reduced + trans-Tetradec-2-enoyl-CoA → Nicotinamide adenine dinucleotide + Tetradecanoyl-CoA (n-C14:0CoA)  (cytosol)
   Genes: U7Q_RS13155 or U7Q_RS16060

55. acyl-CoA dehydrogenase (hexadecanoyl-CoA), irreversible (ACOAD7i), EC 1.3.8.7, 1.3.8.8
   proton + trans-Hexadec-2-enoyl-CoA + Nicotinamide adenine dinucleotide - reduced → Nicotinamide adenine dinucleotide + Palmitoyl-CoA (n-C16:0CoA)  (cytosol)
   Genes: U7Q_RS16060 or U7Q_RS13155

56. 10-methyl-trans-undec-2-enoyl-ACPNAD+ oxidoreductase (A-specific) (EAR10M11x), EC 1.3.1.9
   10-methyl-trans-undec-2-enoyl-ACP + proton + Nicotinamide adenine dinucleotide - reduced → 10-methyl-undecanoyl-ACP + Nicotinamide adenine dinucleotide  (cytosol)
   Genes: U7Q_RS06610

57. 10-methyl-undecanoyl-ACPmalonyl-[acyl-carrier-protein] C-acyltransferase (decarboxylating) (3OAS10M11), EC 2.3.1.41
   10-methyl-undecanoyl-ACP + proton + Malonyl-[acyl-carrier protein] → 12-methyl-3-oxo-tridecanoyl-ACP + acyl carrier protein + Carbon dioxide  (cytosol)
   Genes: U7Q_RS06480 and U7Q_RS06475

58. 12-methyl-3-oxo-tridecanoyl-ACPNADP+ oxidoreductase (3OAR12M13), EC 1.1.1.100
   12-methyl-3-oxo-tridecanoyl-ACP + proton + Nicotinamide adenine dinucleotide phosphate - reduced ⇌ 12-methyl-3-hydroxy-tridecanoyl-ACP + Nicotinamide adenine dinucleotide phosphate  (cytosol)
   Genes: U7Q_RS07695

59. 12-methyl-trans-tridec-2-enoyl-ACPNAD+ oxidoreductase (A-specific) (EAR12M13x), EC 1.3.1.9
   12-methyl-trans-tridec-2-enoyl-ACP + proton + Nicotinamide adenine dinucleotide - reduced → 12-methyl-tridecanoyl-ACP + Nicotinamide adenine dinucleotide  (cytosol)
   Genes: U7Q_RS06610

60. 12-methyl-tridecanoyl-ACPmalonyl-[acyl-carrier-protein] C-acyltransferase (decarboxylating) (3OAS12M13), EC 2.3.1.41
   12-methyl-tridecanoyl-ACP + proton + Malonyl-[acyl-carrier protein] → 14-methyl-3-oxo-pentadecanoyl-ACP + acyl carrier protein + Carbon dioxide  (cytosol)
   Genes: U7Q_RS06480 and U7Q_RS06475

61. 14-methyl-3-oxo-pentadecanoyl-ACPNADP+ oxidoreductase (3OAR14M15), EC 1.1.1.100
   14-methyl-3-oxo-pentadecanoyl-ACP + proton + Nicotinamide adenine dinucleotide phosphate - reduced ⇌ 14-methyl-3-hydroxy-pentadecanoyl-ACP + Nicotinamide adenine dinucleotide phosphate  (cytosol)
   Genes: U7Q_RS07695

62. 14-methyl-trans-pentadec-2-enoyl-ACPNAD+ oxidoreductase (A-specific) (EAR14M15x), EC 1.3.1.9
   14-methyl-trans-pentadec-2-enoyl-ACP + proton + Nicotinamide adenine dinucleotide - reduced → 14-methyl-pentadecanoyl-ACP + Nicotinamide adenine dinucleotide  (cytosol)
   Genes: U7Q_RS06610

63. 4-methyl-trans-pent-2-enoyl-ACPNAD+ oxidoreductase (A-specific) (EAR4M5x), EC 1.3.1.9
   4-methyl-trans-pent-2-enoyl-ACP + proton + Nicotinamide adenine dinucleotide - reduced → 4-methyl-pentanoyl-ACP + Nicotinamide adenine dinucleotide  (cytosol)
   Genes: U7Q_RS06610

64. 4-methyl-pentanoyl-ACPmalonyl-[acyl-carrier-protein] C-acyltransferase (decarboxylating) (3OAS4M5), EC 2.3.1.41
   4-methyl-pentanoyl-ACP + proton + Malonyl-[acyl-carrier protein] → 6-methyl-3-oxo-heptanoyl-ACP + acyl carrier protein + Carbon dioxide  (cytosol)
   Genes: U7Q_RS06480 and U7Q_RS06475

65. 6-methyl-3-oxo-heptanoyl-ACPNADP+ oxidoreductase (3OAR6M7), EC 1.1.1.100
   6-methyl-3-oxo-heptanoyl-ACP + proton + Nicotinamide adenine dinucleotide phosphate - reduced ⇌ 6-methyl-3-hydroxy-heptanoyl-ACP + Nicotinamide adenine dinucleotide phosphate  (cytosol)
   Genes: U7Q_RS07695

66. 6-methyl-trans-hept-2-enoyl-ACPNAD+ oxidoreductase (A-specific) (EAR6M7x), EC 1.3.1.9
   6-methyl-trans-hept-2-enoyl-ACP + proton + Nicotinamide adenine dinucleotide - reduced → 6-methyl-heptanoyl-ACP + Nicotinamide adenine dinucleotide  (cytosol)
   Genes: U7Q_RS06610

67. 6-methyl-heptanoyl-ACPmalonyl-[acyl-carrier-protein] C-acyltransferase (decarboxylating) (3OAS6M7), EC 2.3.1.41
   6-methyl-heptanoyl-ACP + proton + Malonyl-[acyl-carrier protein] → 8-methyl-3-oxo-nonanoyl-ACP + acyl carrier protein + Carbon dioxide  (cytosol)
   Genes: U7Q_RS06475 and U7Q_RS06480

68. 8-methyl-3-oxo-nonanoyl-ACPNADP+ oxidoreductase (3OAR8M9), EC 1.1.1.100
   8-methyl-3-oxo-nonanoyl-ACP + proton + Nicotinamide adenine dinucleotide phosphate - reduced ⇌ 8-methyl-3-hydroxy-nonanoyl-ACP + Nicotinamide adenine dinucleotide phosphate  (cytosol)
   Genes: U7Q_RS07695

69. 8-methyl-trans-non-2-enoyl-ACPNAD+ oxidoreductase (A-specific) (EAR8M9x), EC 1.3.1.9
   8-methyl-trans-non-2-enoyl-ACP + proton + Nicotinamide adenine dinucleotide - reduced → 8-methyl-nonanoyl-ACP + Nicotinamide adenine dinucleotide  (cytosol)
   Genes: U7Q_RS06610

70. 8-methyl-nonanoyl-ACPmalonyl-[acyl-carrier-protein] C-acyltransferase (decarboxylating) (3OAS8M9), EC 2.3.1.41
   8-methyl-nonanoyl-ACP + proton + Malonyl-[acyl-carrier protein] → 10-methyl-3-oxo-undecanoyl-ACP + acyl carrier protein + Carbon dioxide  (cytosol)
   Genes: U7Q_RS06480 and U7Q_RS06475

71. 10-methyl-3-oxo-undecanoyl-ACPNADP+ oxidoreductase (3OAR10M11), EC 1.1.1.100
   10-methyl-3-oxo-undecanoyl-ACP + proton + Nicotinamide adenine dinucleotide phosphate - reduced ⇌ 10-methyl-3-hydroxy-undecanoyl-ACP + Nicotinamide adenine dinucleotide phosphate  (cytosol)
   Genes: U7Q_RS07695

72. 2-Methylprop-2-enoyl-CoA (2-Methylbut-2-enoyl-CoA) (ECOAH9), EC 4.2.1.17
   2-methylcrotonoyl-CoA(4-) + Water ⇌ (2S,3S)-3-hydroxy-2-methylbutanoyl-CoA(4-)  (cytosol)
   Genes: U7Q_RS16340

73. 3-hydroxyacyl-CoA dehydrogenase (2-Methylacetoacetyl-CoA) (HACD9), EC 1.1.1.35
   (2S,3S)-3-hydroxy-2-methylbutanoyl-CoA(4-) + Nicotinamide adenine dinucleotide ⇌ 2-methylacetoacetyl-CoA(4-) + proton + Nicotinamide adenine dinucleotide - reduced  (cytosol)
   Genes: (U7Q_RS16340 or U7Q_RS13460) and U7Q_RS16340

74. Fatty-Acid- Coenzyme A Ligase (Tetradecanoate) (FACOAL140i), EC 6.2.1.3
   ATP + Coenzyme A + tetradecanoate (n-C14:0) → AMP + Diphosphate + Tetradecanoyl-CoA (n-C14:0CoA)  (cytosol)
   Genes: U7Q_RS16350 or U7Q_RS16080 or U7Q_RS04570

75. C160 Fatty Acid Activation (FACOAL160i), EC 6.2.1.3
   ATP + Coenzyme A + Hexadecanoate (n-C16:0) → AMP + Palmitoyl-CoA (n-C16:0CoA) + Diphosphate  (cytosol)
   Genes: U7Q_RS16350 or U7Q_RS16080 or U7Q_RS04570

76. Fatty-Acid- Coenzyme A Ligase (Hexadecenoate) (FACOAL161)
   ATP + Coenzyme A + Hexadecenoate (n-C16:1) ⇌ AMP + Hexadecenoyl-CoA (n-C16:1CoA) + Diphosphate  (cytosol)
   Genes: U7Q_RS16350 or U7Q_RS16080 or U7Q_RS04570

77. C180 Fatty Acid Activation (FACOAL180i), EC 6.2.1.3
   ATP + Coenzyme A + octadecanoate (n-C18:0) → AMP + Diphosphate + Stearoyl-CoA (n-C18:0CoA)  (cytosol)
   Genes: U7Q_RS16350 or U7Q_RS16080 or U7Q_RS04570

78. C181 Fatty Acid Activation (FACOAL181i), EC 6.2.1.3
   ATP + Coenzyme A + octadecenoate (n-C18:1) → AMP + Octadecenoyl-CoA (n-C18:1CoA) + Diphosphate  (cytosol)
   Genes: U7Q_RS16080 or U7Q_RS16350 or U7Q_RS04570

79. fatty-acid--CoA ligase (ANTEISO15) (FACOALAI15), EC 6.2.1.3
   ATP + Coenzyme A + Fatty acid (Anteiso-C15:0) ⇌ fa4coa,Anteiso-C15:0 CoA Anteisopentadecanoyl-CoA + AMP + Diphosphate  (cytosol)
   Genes: U7Q_RS04570 or U7Q_RS16080 or U7Q_RS16350

80. fatty-acid--CoA ligase (ANTEISO17) (FACOALAI17), EC 6.2.1.3
   ATP + Coenzyme A + Fatty acid (Anteiso-C17:0) ⇌ fa12coa,Anteiso-C17:0 CoA Anteisoheptadecanoyl-CoA + AMP + Diphosphate  (cytosol)
   Genes: U7Q_RS04570 or U7Q_RS16080 or U7Q_RS16350

81. fatty-acid--CoA ligase (ISO14) (FACOALI14), EC 6.2.1.3
   ATP + Coenzyme A + Fatty acid (Iso-C14:0) ⇌ AMP + fa1coa,Iso-C14:0 CoA Isotetradecanoyl-CoA + Diphosphate  (cytosol)
   Genes: U7Q_RS04570 or U7Q_RS16080 or U7Q_RS16350

82. fatty-acid--CoA ligase (ISO15) (FACOALI15), EC 6.2.1.3
   ATP + Coenzyme A + Fatty acid (Iso-C15:0) ⇌ AMP + fa3coa,Iso-C15:0 CoA Isopentadecanoyl-CoA + Diphosphate  (cytosol)
   Genes: U7Q_RS04570 or U7Q_RS16350 or U7Q_RS16080

83. fatty-acid--CoA ligase (ISO16) (FACOALI16), EC 6.2.1.3
   ATP + Coenzyme A + Fatty acid (iso-C16:0) ⇌ AMP + fa6coa,Iso-C16:0 CoA Isohexadecanoyl-CoA + Diphosphate  (cytosol)
   Genes: U7Q_RS16080 or U7Q_RS16350 or U7Q_RS04570

84. fatty-acid--CoA ligase (ISO17) (FACOALI17), EC 6.2.1.3
   ATP + Coenzyme A + Fatty acid (Iso-C17:0) ⇌ AMP + fa11coa, Iso-C17:0 CoA Isoheptadecanoyl-CoA + Diphosphate  (cytosol)
   Genes: U7Q_RS04570 or U7Q_RS16080 or U7Q_RS16350

85. 3-hydroxyacyl-CoA dehydrogenase (acetoacetyl-CoA) (HACD1), EC 1.1.1.35
   Acetoacetyl-CoA + proton + Nicotinamide adenine dinucleotide - reduced ⇌ (S)-3-hydroxybutanoyl-CoA(4-) + Nicotinamide adenine dinucleotide  (cytosol)
   Genes: U7Q_RS16340 and (U7Q_RS16340 or U7Q_RS13460)

86. 3-hydroxyacyl-CoA dehydrogenase (3-oxohexanoyl-CoA) (HACD2), EC 1.1.1.35
   3-Oxohexanoyl-CoA + proton + Nicotinamide adenine dinucleotide - reduced ⇌ (S)-3-Hydroxyhexanoyl-CoA + Nicotinamide adenine dinucleotide  (cytosol)
   Genes: U7Q_RS16340 and (U7Q_RS13460 or U7Q_RS16340)

87. 3-hydroxyacyl-CoA dehydrogenase (3-oxooctanoyl-CoA) (HACD3), EC 1.1.1.35
   3-Oxooctanoyl-CoA + proton + Nicotinamide adenine dinucleotide - reduced ⇌ (S)-3-Hydroxyoctanoyl-CoA + Nicotinamide adenine dinucleotide  (cytosol)
   Genes: U7Q_RS16340 and (U7Q_RS16340 or U7Q_RS13460)

88. 3-hydroxyacyl-CoA dehydrogenase (3-oxodecanoyl-CoA) (HACD4), EC 1.1.1.35
   3-Oxodecanoyl-CoA + proton + Nicotinamide adenine dinucleotide - reduced ⇌ (S)-3-Hydroxydecanoyl-CoA + Nicotinamide adenine dinucleotide  (cytosol)
   Genes: U7Q_RS16340 and (U7Q_RS16340 or U7Q_RS13460)

89. 3-hydroxyacyl-CoA dehydrogenase (3-oxododecanoyl-CoA) (HACD5), EC 1.1.1.35
   3-Oxododecanoyl-CoA + proton + Nicotinamide adenine dinucleotide - reduced ⇌ (S)-3-Hydroxydodecanoyl-CoA + Nicotinamide adenine dinucleotide  (cytosol)
   Genes: U7Q_RS16340 and (U7Q_RS13460 or U7Q_RS16340)

90. 3-hydroxyacyl-CoA dehydrogenase (3-oxotetradecanoyl-CoA) (HACD6), EC 1.1.1.35
   3-Oxotetradecanoyl-CoA + proton + Nicotinamide adenine dinucleotide - reduced ⇌ (S)-3-Hydroxytetradecanoyl-CoA + Nicotinamide adenine dinucleotide  (cytosol)
   Genes: U7Q_RS16340 and (U7Q_RS16340 or U7Q_RS13460)

91. 3-hydroxyacyl-CoA dehydrogenase (3-oxohexadecanoyl-CoA) (HACD7), EC 1.1.1.35
   3-oxopalmitoyl-CoA(4-) + proton + Nicotinamide adenine dinucleotide - reduced ⇌ (S)-3-Hydroxyhexadecanoyl-CoA + Nicotinamide adenine dinucleotide  (cytosol)
   Genes: (U7Q_RS13460 or U7Q_RS16340) and U7Q_RS16340

92. 3-hydroxyadipyl-CoA dehydrogenase (NADH) (HADPCOADH3), EC 1.1.1.35
   (3S)-3-Hydroxyadipyl-CoA + Nicotinamide adenine dinucleotide → proton + Nicotinamide adenine dinucleotide - reduced + 3-Oxoadipyl-CoA  (cytosol)
   Genes: (U7Q_RS16340 or U7Q_RS13460) and U7Q_RS16340

93. beta-ketoacyl-ACP synthase (KAS14), EC 2.3.1.41
   Acetyl-ACP + proton + Malonyl-[acyl-carrier protein] → acyl carrier protein + Acetoacetyl-ACP + Carbon dioxide  (cytosol)
   Genes: U7Q_RS06480 and U7Q_RS06475

94. 3-oxoacyl-[acyl-carrier-protein] reductase (n-C4:0) (3OAR40), EC 1.1.1.100
   Acetoacetyl-ACP + proton + Nicotinamide adenine dinucleotide phosphate - reduced ⇌ (3R)-3-Hydroxyacyl-[acyl-carrier protein] + Nicotinamide adenine dinucleotide phosphate  (cytosol)
   Genes: U7Q_RS07695

95. 3-hydroxyacyl-[acyl-carrier-protein] dehydratase (n-C4:0) (3HAD40), EC 4.2.1.59
   (3R)-3-Hydroxyacyl-[acyl-carrier protein] → But-2-enoyl-[acyl-carrier protein] + Water  (cytosol)

96. enoyl-[acyl-carrier-protein] reductase (NADH) (n-C4:0) (EAR40x), EC 1.3.1.9
   But-2-enoyl-[acyl-carrier protein] + proton + Nicotinamide adenine dinucleotide - reduced → Butyryl-ACP (n-C4:0ACP) + Nicotinamide adenine dinucleotide  (cytosol)
   Genes: U7Q_RS06610

97. 3-oxoacyl-[acyl-carrier-protein] synthase (n-C6:0) (3OAS60), EC 2.3.1.41
   Butyryl-ACP (n-C4:0ACP) + proton + Malonyl-[acyl-carrier protein] → 3-Oxohexanoyl-[acyl-carrier protein] + acyl carrier protein + Carbon dioxide  (cytosol)
   Genes: U7Q_RS06475 and U7Q_RS06480

98. 3-oxoacyl-[acyl-carrier-protein] reductase (n-C6:0) (3OAR60), EC 1.1.1.100
   3-Oxohexanoyl-[acyl-carrier protein] + proton + Nicotinamide adenine dinucleotide phosphate - reduced ⇌ (R)-3-Hydroxyhexanoyl-[acyl-carrier protein] + Nicotinamide adenine dinucleotide phosphate  (cytosol)
   Genes: U7Q_RS07695

99. 3-hydroxyacyl-[acyl-carrier-protein] dehydratase (n-C6:0) (3HAD60), EC 4.2.1.59
   (R)-3-Hydroxyhexanoyl-[acyl-carrier protein] → Water + trans-Hex-2-enoyl-[acyl-carrier protein]  (cytosol)

100. enoyl-[acyl-carrier-protein] reductase (NADH) (n-C6:0) (EAR60x), EC 1.3.1.9
   proton + Nicotinamide adenine dinucleotide - reduced + trans-Hex-2-enoyl-[acyl-carrier protein] → Hexanoyl-ACP (n-C6:0ACP) + Nicotinamide adenine dinucleotide  (cytosol)
   Genes: U7Q_RS06610

101. 3-oxoacyl-[acyl-carrier-protein] synthase (n-C8:0) (3OAS80), EC 2.3.1.41
   proton + Hexanoyl-ACP (n-C6:0ACP) + Malonyl-[acyl-carrier protein] → 3-Oxooctanoyl-[acyl-carrier protein] + acyl carrier protein + Carbon dioxide  (cytosol)
   Genes: U7Q_RS06475 and U7Q_RS06480

102. 3-oxoacyl-[acyl-carrier-protein] reductase (n-C8:0) (3OAR80), EC 1.1.1.100
   3-Oxooctanoyl-[acyl-carrier protein] + proton + Nicotinamide adenine dinucleotide phosphate - reduced ⇌ (R)-3-Hydroxyoctanoyl-[acyl-carrier protein] + Nicotinamide adenine dinucleotide phosphate  (cytosol)
   Genes: U7Q_RS07695

103. 3-hydroxyacyl-[acyl-carrier-protein] dehydratase (n-C8:0) (3HAD80), EC 4.2.1.59
   (R)-3-Hydroxyoctanoyl-[acyl-carrier protein] → Water + trans-Oct-2-enoyl-[acyl-carrier protein]  (cytosol)

104. enoyl-[acyl-carrier-protein] reductase (NADH) (n-C8:0) (EAR80x), EC 1.3.1.9
   proton + Nicotinamide adenine dinucleotide - reduced + trans-Oct-2-enoyl-[acyl-carrier protein] → Nicotinamide adenine dinucleotide + Octanoyl-ACP (n-C8:0ACP)  (cytosol)
   Genes: U7Q_RS06610

105. 3-oxoacyl-[acyl-carrier-protein] synthase (n-C10:0) (3OAS100), EC 2.3.1.41
   proton + Malonyl-[acyl-carrier protein] + Octanoyl-ACP (n-C8:0ACP) → 3-Oxodecanoyl-[acyl-carrier protein] + acyl carrier protein + Carbon dioxide  (cytosol)
   Genes: U7Q_RS06475 and U7Q_RS06480

106. 3-oxoacyl-[acyl-carrier-protein] reductase (n-C10:0) (3OAR100), EC 1.1.1.100
   3-Oxodecanoyl-[acyl-carrier protein] + proton + Nicotinamide adenine dinucleotide phosphate - reduced ⇌ (R)-3-Hydroxydecanoyl-[acyl-carrier protein] + Nicotinamide adenine dinucleotide phosphate  (cytosol)
   Genes: U7Q_RS07695

107. 3-hydroxyacyl-[acyl-carrier-protein] dehydratase (n-C10:0) (3HAD100), EC 4.2.1.59
   (R)-3-Hydroxydecanoyl-[acyl-carrier protein] → Water + trans-Dec-2-enoyl-[acyl-carrier protein]  (cytosol)

108. enoyl-[acyl-carrier-protein] reductase (NADH) (n-C10:0) (EAR100x), EC 1.3.1.9
   proton + Nicotinamide adenine dinucleotide - reduced + trans-Dec-2-enoyl-[acyl-carrier protein] → Decanoyl-ACP (n-C10:0ACP) + Nicotinamide adenine dinucleotide  (cytosol)
   Genes: U7Q_RS06610

109. 3-oxoacyl-[acyl-carrier-protein] synthase (n-C12:0) (3OAS120), EC 2.3.1.41
   Decanoyl-ACP (n-C10:0ACP) + proton + Malonyl-[acyl-carrier protein] → 3-Oxododecanoyl-[acyl-carrier protein] + acyl carrier protein + Carbon dioxide  (cytosol)
   Genes: U7Q_RS06475 and U7Q_RS06480

110. 3-oxoacyl-[acyl-carrier-protein] reductase (n-C12:0) (3OAR120), EC 1.1.1.100
   3-Oxododecanoyl-[acyl-carrier protein] + proton + Nicotinamide adenine dinucleotide phosphate - reduced ⇌ (R)-3-Hydroxydodecanoyl-[acyl-carrier protein] + Nicotinamide adenine dinucleotide phosphate  (cytosol)
   Genes: U7Q_RS07695

111. 3-hydroxyacyl-[acyl-carrier-protein] dehydratase (n-C12:0) (3HAD120), EC 4.2.1.59
   (R)-3-Hydroxydodecanoyl-[acyl-carrier protein] → Water + trans-Dodec-2-enoyl-[acyl-carrier protein]  (cytosol)

112. enoyl-[acyl-carrier-protein] reductase (NADH) (n-C12:0) (EAR120x), EC 1.3.1.9
   proton + Nicotinamide adenine dinucleotide - reduced + trans-Dodec-2-enoyl-[acyl-carrier protein] → Dodecanoyl-ACP (n-C12:0ACP) + Nicotinamide adenine dinucleotide  (cytosol)
   Genes: U7Q_RS06610

113. 3-oxoacyl-[acyl-carrier-protein] synthase (n-C14:0) (3OAS140), EC 2.3.1.41
   Dodecanoyl-ACP (n-C12:0ACP) + proton + Malonyl-[acyl-carrier protein] → 3-Oxotetradecanoyl-[acyl-carrier protein] + acyl carrier protein + Carbon dioxide  (cytosol)
   Genes: U7Q_RS06480 and U7Q_RS06475

114. 3-oxoacyl-[acyl-carrier-protein] reductase (n-C14:0) (3OAR140), EC 1.1.1.100
   3-Oxotetradecanoyl-[acyl-carrier protein] + proton + Nicotinamide adenine dinucleotide phosphate - reduced ⇌ (R)-3-Hydroxytetradecanoyl-[acyl-carrier protein] + Nicotinamide adenine dinucleotide phosphate  (cytosol)
   Genes: U7Q_RS07695

115. 3-hydroxyacyl-[acyl-carrier-protein] dehydratase (n-C14:0) (3HAD140), EC 4.2.1.59
   (R)-3-Hydroxytetradecanoyl-[acyl-carrier protein] → Water + trans-Tetradec-2-enoyl-[acyl-carrier protein]  (cytosol)

116. enoyl-[acyl-carrier-protein] reductase (NADH) (n-C14:0) (EAR140x), EC 1.3.1.9
   proton + Nicotinamide adenine dinucleotide - reduced + trans-Tetradec-2-enoyl-[acyl-carrier protein] → Myristoyl-ACP (n-C14:0ACP) + Nicotinamide adenine dinucleotide  (cytosol)
   Genes: U7Q_RS06610

117. 3-oxoacyl-[acyl-carrier-protein] synthase (n-C16:0) (3OAS160), EC 2.3.1.41
   proton + Malonyl-[acyl-carrier protein] + Myristoyl-ACP (n-C14:0ACP) → 3-Oxohexadecanoyl-[acyl-carrier protein] + acyl carrier protein + Carbon dioxide  (cytosol)
   Genes: U7Q_RS06480 and U7Q_RS06475

118. 3-oxoacyl-[acyl-carrier-protein] reductase (n-C16:0) (3OAR160), EC 1.1.1.100
   3-Oxohexadecanoyl-[acyl-carrier protein] + proton + Nicotinamide adenine dinucleotide phosphate - reduced ⇌ R-3-hydroxypalmitoyl-[acyl-carrier protein] + Nicotinamide adenine dinucleotide phosphate  (cytosol)
   Genes: U7Q_RS07695

119. 3-hydroxyacyl-[acyl-carrier-protein] dehydratase (n-C16:0) (3HAD160), EC 4.2.1.59
   R-3-hydroxypalmitoyl-[acyl-carrier protein] → Water + trans-Hexadec-2-enoyl-[acyl-carrier protein]  (cytosol)

120. enoyl-[acyl-carrier-protein] reductase (NADH) (n-C16:0) (EAR160x), EC 1.3.1.9
   proton + Nicotinamide adenine dinucleotide - reduced + trans-Hexadec-2-enoyl-[acyl-carrier protein] → Nicotinamide adenine dinucleotide + Palmitoyl-ACP (n-C16:0ACP)  (cytosol)
   Genes: U7Q_RS06610

121. 3-oxoacyl-[acyl-carrier-protein] synthase (n-C18:0) (3OAS180), EC 2.3.1.41
   proton + Malonyl-[acyl-carrier protein] + Palmitoyl-ACP (n-C16:0ACP) → 3-Oxooctadecanoyl-[acyl-carrier protein] + acyl carrier protein + Carbon dioxide  (cytosol)
   Genes: U7Q_RS06480 and U7Q_RS06475

122. 3-oxoacyl-[acyl-carrier-protein] reductase (n-C18:0) (3OAR180), EC 1.1.1.100
   3-Oxooctadecanoyl-[acyl-carrier protein] + proton + Nicotinamide adenine dinucleotide phosphate - reduced ⇌ (R)-3-Hydroxyoctadecanoyl-[acyl-carrier protein] + Nicotinamide adenine dinucleotide phosphate  (cytosol)
   Genes: U7Q_RS07695

123. 3-hydroxyacyl-[acyl-carrier-protein] dehydratase (n-C18:0) (3HAD180), EC 4.2.1.59
   (R)-3-Hydroxyoctadecanoyl-[acyl-carrier protein] → Water + trans-octadec-2-enoyl-[acyl-carrier protein]  (cytosol)

124. enoyl-[acyl-carrier-protein] reductase (NADH) (n-C18:0) (EAR180x), EC 1.3.1.9
   proton + Nicotinamide adenine dinucleotide - reduced + trans-octadec-2-enoyl-[acyl-carrier protein] → Nicotinamide adenine dinucleotide + Octadecanoyl-ACP (n-C18:0ACP)  (cytosol)
   Genes: U7Q_RS06610